One subsystem of AGORA2 Methyloversatilis universalis Fam50001, a genome-scale metabolic model of Methyloversatilis universalis Fam50001, version 2.01: 8 reactions and 8 genes.
Reactions are grouped by the subsystem they have in other AGORA2 strains.

- D-Fructose 6-phosphate + phosphate → Acetyl phosphate + D-Erythrose 4-phosphate + H2O in the cytoplasm. D-Fructose-6-phosphate D-erythrose-4-phosphate-lyase (EC 4.1.2.22), encoded by g.216519.CDS.1953.
- D-Fructose 1-phosphate ⇌ Dihydroxyacetone phosphate + D-Glyceraldehyde in the cytoplasm. D-Fructose 1-Phosphate D-Glyceraldehyde-3-Phosphate-Lyase (EC 4.1.2.13), encoded by g.216519.CDS.3154 or g.216519.CDS.2384.
- L-Rhamnulose 1-phosphate ⇌ Dihydroxyacetone phosphate + (S)-lactaldehyde in the cytoplasm. Rhamnulose-1-phosphate aldolase (EC 4.1.2.19), encoded by g.216519.CDS.1953.
- GDP + H+ + D-Mannose 1-phosphate → GDP-alpha-D-mannose(2-) + phosphate in the cytoplasm. Mannose-1-Phosphate Guanylyltransferase (GDP) (EC 2.7.7.22), encoded by g.216519.CDS.2258 or g.216519.CDS.2258.
- GDP-alpha-D-mannose(2-) → GDP-4-dehydro-6-deoxy-alpha-D-mannose(2-) + H2O in the cytoplasm. GDP-D-Mannose Dehydratase (EC 4.2.1.47), encoded by g.216519.CDS.392.
- GDP-4-dehydro-6-deoxy-alpha-D-mannose(2-) + H+ + NADPH → GDP-L-fucose(2-) + NADP+ in the cytoplasm. GDP-L-Fucose Synthase (EC 1.1.1.271), encoded by g.216519.CDS.523.
- D-glucose ⇌ D-Fructose in the cytoplasm. xylose isomerase (EC 5.3.1.5), encoded by g.216519.CDS.156.
- D-Fructose 6-phosphate + UTP → D-Fructose 1,6-bisphosphate + H+ + UDP in the cytoplasm. UTP:D-Fructose-6-Phosphate 1-Phosphotransferase, encoded by g.216519.CDS.1469.

Genes: g.216519.CDS.1953, g.216519.CDS.3154, g.216519.CDS.2384, g.216519.CDS.523, g.216519.CDS.392, g.216519.CDS.2258, g.216519.CDS.156, g.216519.CDS.1469

Subsystem: Fructose and mannose metabolism